GCA_030296915.1 (dienerlab/2026_strain_course): L-homocysteine biosynthesis
Organism: an organism or community that the file does not name
3 reactions and 5 genes.

reaction | equation | compartment | EC | gene rule | PMID
O-acetyl-L-homoserine:methanethiol 3-amino-3-carboxypropyltransferase | MTTL + O-Acetyl-L-homoserine → H+ + L-Methionine + Acetate | cytosol | 2.5.1.49 | AP028031_1_1097 or AP028031_1_144 or AP028031_1_1539 | -
O-acetyl-L-homoserine:hydrogen sulfide S-(3-amino-3-carboxypropyl)transferase | O-Acetyl-L-homoserine + H2S → Acetate + Homocysteine | cytosol | 2.5.1.49 | AP028031_1_1097 or AP028031_1_144 or AP028031_1_1539 | -
O3-acetyl-L-serine:thiosulfate 2-amino-2-carboxyethyltransferase (reducing, L-cysteine-forming) | O-Acetyl-L-serine + H2S2O3 + trdrd → H+ + Acetate + L-Cysteine + Sulfite + trdox | cytosol | 2.5.1.49 | AP028031_1_1025 or AP028031_1_1097 or AP028031_1_144 or AP028031_1_146 or AP028031_1_1539 | -